One subsystem of SRR9220382.asm1 (Gibbons-Lab/2021_microbiome_course_data), a genome-scale metabolic model of an organism or community that the file does not name: 11 reactions and 15 genes.
The model file names no subsystems; reactions are grouped by the subsystem or pathway that their identifiers have in BiGG, VMH, KEGG or MetaCyc, so a group may be only a fragment of its pathway.

reaction | equation | compartment | EC | gene rule | PMID
ATP synthase (four protons for one ATP) (periplasm) | ADP [cytosol] + 4 H+ [periplasm] + Phosphate [cytosol] <-> ATP [cytosol] + H2O [cytosol] + 3 H+ [cytosol] | several | 3.6.3.14 | k141_6_120 and k141_6_121 and k141_6_122 | -
Calcium transport via ABC system | ATP [cytosol] + Calcium [extracellular space] + H2O [cytosol] -> ADP [cytosol] + Calcium [cytosol] + H+ [cytosol] + Phosphate [cytosol] | several | 3.6.3.8 | k141_12_2 | -
NADPH Quinone Reductase (Menaquinone-8) | H+ + Menaquinone 8 + Nicotinamide adenine dinucleotide phosphate - reduced -> Menaquinol 8 + Nicotinamide adenine dinucleotide phosphate | cytosol | - | k141_19_328 | -
NAD transhydrogenase | Nicotinamide adenine dinucleotide + Nicotinamide adenine dinucleotide phosphate - reduced -> Nicotinamide adenine dinucleotide - reduced + Nicotinamide adenine dinucleotide phosphate | cytosol | 1.6.1.1, 1.6.1.2, 1.6.1.3 | k141_19_297 or (k141_19_297 and k141_19_299) or (k141_19_297 and k141_19_298 and k141_19_299) | -
Polyphosphate kinase | ATP + Phosphate -> ADP + Diphosphate | cytosol | - | k141_14_42 or k141_19_126 | -
Polyphosphate kinase | ATP + Diphosphate -> ADP + Inorganic triphosphate | cytosol | - | k141_14_42 or k141_19_126 | -
Succinate dehyrdogenase | Flavin adenine dinucleotide reduced + Ubiquinone-8 -> Flavin adenine dinucleotide oxidized + Ubiquinol-8 | cytosol | - | k141_19_143 and k141_19_144 | -
Succinate dehydrogenase (irreversible) | Ubiquinone-8 + Succinate -> Fumarate + Ubiquinol-8 | cytosol | - | k141_19_144 or (k141_19_143 and k141_19_144) | -
Tetrathionate Dehydrogenase ubiquinone 8  periplasm | Ubiquinol-8 [cytosol] + Tetrathionate [periplasm] -> 2 H+ [periplasm] + Ubiquinone-8 [cytosol] + 2 Thiosulfate [periplasm] | several | - | - | -
NAD(P) transhydrogenase (periplasm) | 2 H+ [periplasm] + Nicotinamide adenine dinucleotide - reduced [cytosol] + Nicotinamide adenine dinucleotide phosphate [cytosol] -> 2 H+ [cytosol] + Nicotinamide adenine dinucleotide [cytosol] + Nicotinamide adenine dinucleotide phosphate - reduced [cytosol] | several | 1.6.1.1 | k141_19_297 and k141_19_299 | -
Thioredoxin reductase (NADPH) | H+ + Nicotinamide adenine dinucleotide phosphate - reduced + Oxidized thioredoxin -> Nicotinamide adenine dinucleotide phosphate + Reduced thioredoxin | cytosol | 1.6.4.5, 1.8.1.9 | k141_12_32 or k141_14_176 or k141_16_63 or (k141_14_176 and k141_16_63) | -

Genes: k141_6_120, k141_6_121, k141_6_122, k141_12_2, k141_19_328, k141_19_297, k141_19_299, k141_19_298, k141_14_42, k141_19_126, k141_19_143, k141_19_144, k141_12_32, k141_14_176, k141_16_63

Subsystem: Oxidative Phosphorylation